Lactobacillus brevis ATCC 14869 (Tjmoutinho/Lactobacillus): Porphyrin and chlorophyll metabolism
Organism: Levilactobacillus brevis ATCC 14869 = DSM 20054
18 reactions and 4 genes.
The model file names no subsystems; reactions are grouped by the subsystem or pathway that their identifiers have in BiGG, VMH, KEGG or MetaCyc, so a group may be only a fragment of its pathway.

- ATP + L-Glutamate + tRNA-Glu → PPi + AMP + H+ + L-Glutamyl-tRNA-Glu in the cytosol. L-Glutamate:tRNA(Glu) ligase (AMP-forming) (EC 6.1.1.17, 6.1.1.24), encoded by 649758_._3_._peg_._1258 or 649758_._3_._peg_._2132.
- 2 H+ + Cobalt-precorrin 8 ⇌ Cobyrinate in the cytosol. precorrin-8X methylmutase (EC 5.4.1.2, 5.4.99.60), encoded by 649758_._3_._peg_._281.
- 3 H+ + Precorrin 8 ⇌ Hydrogenobyrinate in the cytosol. Precorrin 8X 11,12-methylmutase (EC 5.4.1.2, 5.4.99.61), encoded by 649758_._3_._peg_._281.
- ATP + H+ + Cobinamide → Triphosphate + Adenosyl cobinamide in the cytosol. ATP:cobinamide Cobeta-adenosyltransferase (EC 2.5.1.17), no gene assigned.
- ATP + Adenosyl cobinamide ⇌ ADP + H+ + Adenosyl cobinamide phosphate in the cytosol. Adenosyl cobinamide kinase (EC 2.7.1.156), encoded by 649758_._3_._peg_._1894.
- GTP + Adenosyl cobinamide ⇌ GDP + H+ + Adenosyl cobinamide phosphate in the cytosol. rxn04413 (EC 2.7.1.156), encoded by 649758_._3_._peg_._1894.
- GTP + Adenosyl cobinamide phosphate → PPi + H+ + Adenosylcobinamide-GDP in the cytosol. Adenosyl cobinamide phosphate guanyltransferase (EC 2.7.7.62), no gene assigned.
- alpha-Ribazole + Adenosylcobinamide-GDP → H+ + GMP + Calomide in the cytosol. Adenosylcobalamin 5'-phosphate synthase (EC 2.7.8.26), no gene assigned.
- Heme + 2 H+ → Protoporphyrin + Fe2+ in the cytosol. protoheme ferro-lyase (protoporphyrin-forming) (EC 4.99.1.1), no gene assigned.
- 6 H2O + 2 Protoporphyrin → 3 O2 + 2 ProtoporphyrinogenIX in the cytosol. Protoporphyrinogen-IX:oxygen oxidoreductase (EC 1.3.3.4), no gene assigned.
- 2 H2O + 2 CO2 + ProtoporphyrinogenIX → O2 + 2 H+ + CoproporphyrinogenIII in the cytosol. Coproporphyrinogen:oxygen oxidoreductase(decarboxylating) (EC 1.3.3.3), no gene assigned.
- 4 CO2 + CoproporphyrinogenIII → 4 H+ + UroporphyrinogenIII in the cytosol. Uroporphyrinogen-III carboxy-lyase (EC 4.1.1.37), no gene assigned.
- 2 S-Adenosyl-L-methionine + UroporphyrinogenIII → 2 S-Adenosyl-homocysteine + H+ + Precorrin 2 in the cytosol. S-Adenosyl-L-methionine:uroporphyrin-III C-methyltransferase (EC 2.1.1.107), no gene assigned.
- NAD + Precorrin 2 → NADH + 2 H+ + Sirohydrochlorin in the cytosol. S-Adenosyl-L-methionine:uroporphyrin-III C-methyltransferase (EC 1.3.1.76), no gene assigned.
- Sirohydrochlorin + Fe2+ → 2 H+ + Siroheme in the cytosol. S-Adenosyl-L-methionine:uroporphyrin-III C-methyltransferase (EC 4.99.1.4), no gene assigned.
- Nicotinate ribonucleotide + Dimethylbenzimidazole → H+ + Niacin + alpha-Ribazole 5'-phosphate in the cytosol. Nicotinate-nucleotide:dimethylbenzimidazole phospho-D-ribosyltransferase (EC 2.4.2.21), no gene assigned.
- H2O + alpha-Ribazole 5'-phosphate → Phosphate + alpha-Ribazole in the cytosol. alpha-ribazole 5-phosphate phosphatase (EC 3.1.3.73), no gene assigned.
- 2 H2O + 4 fe3 → O2 + 4 H+ + 4 Fe2+ in the cytosol. Fe(II):oxygen oxidoreductase (EC 1.16.3.1), no gene assigned.